One subsystem of BA (cumbof/muODE), a genome-scale metabolic model of an organism or community that the file does not name: 24 reactions and 6 genes.

- NAD + Ethanol ⇌ H+ + NADH + Acetaldehyde in the cytosol. Ethanol:NAD+ oxidoreductase (EC 1.1.1.1), encoded by AP009256_1_330 or AP009256_1_414.
- NAD + Glycerol ⇌ H+ + NADH + D-Glyceraldehyde in the cytosol. Glycerol:NAD+ oxidoreductase (EC 1.1.1.1), encoded by AP009256_1_1184 or AP009256_1_1451 or AP009256_1_330 or AP009256_1_414 or AP009256_1_906.
- 2-Oxoglutarate + L-Leucine ⇌ L-Glutamate + 4MOP in the cytosol. L-Leucine:2-oxoglutarate aminotransferase (EC 2.6.1.42), encoded by AP009256_1_769.
- 2-Oxoglutarate + L-Valine ⇌ L-Glutamate + 3-Methyl-2-oxobutanoate in the cytosol. L-Valine:2-oxoglutarate aminotransferase (EC 2.6.1.42), encoded by AP009256_1_769.
- 2-Oxoglutarate + L-Isoleucine ⇌ L-Glutamate + 3MOP in the cytosol. L-Isoleucine:2-oxoglutarate aminotransferase (EC 2.6.1.42), encoded by AP009256_1_769.
- H+ + 3MOP → CO2 + 2-Methylbutanal in the cytosol. (3S)-3-Methyl-2-oxopentanoate carboxy-lyase (EC 4.1.1.72), no gene assigned.
- NAD + Retinol ⇌ H+ + NADH + Retinal in the cytosol. Retinol:NAD+ oxidoreductase (EC 1.1.1.1), encoded by AP009256_1_330 or AP009256_1_414.
- NADH + Mevaldate → NAD + Mevalonic acid in the cytosol. (R)-Mevalonate:NAD+ oxidoreductase (EC 1.1.1.1), encoded by AP009256_1_330 or AP009256_1_414.
- H+ + NADH + Propanal ⇌ NAD + Optal in the cytosol. Propane-1,3-diol:NAD+ 1-oxidoreductase (EC 1.1.1.1), encoded by AP009256_1_330 or AP009256_1_414.
- NAD + 2-phenylethanol ⇌ H+ + NADH + alpha-Tolualdehyde in the cytosol. Phenylethylalcohol:NAD+ oxidoreductase (EC 1.1.1.1), encoded by AP009256_1_330 or AP009256_1_414.
- NAD + Tyrosol ⇌ H+ + NADH + 4-Hydroxyphenylacetaldehyde in the cytosol. 4-Hydroxyphenylethanol:NAD+ oxidoreductase (EC 1.1.1.1), encoded by AP009256_1_330 or AP009256_1_414.
- NAD + 5beta-Cholestane-3alpha,7alpha,26-triol ⇌ H+ + NADH + 3alpha,7alpha-Dihydroxy-5beta-cholestan-26-al in the cytosol. rxn03282 (EC 1.1.1.1), encoded by AP009256_1_330 or AP009256_1_414.
- NAD + 3,4-Dihydroxyphenylethyleneglycol ⇌ H+ + NADH + 3,4-Dihydroxymandelaldehyde in the cytosol. 3,4-Dihydroxyphenylethyleneglycol:NAD+ oxidoreductase (EC 1.1.1.1), encoded by AP009256_1_330 or AP009256_1_414.
- NAD + Isoamyl alcohol ⇌ H+ + NADH + 3-Methylbutanal in the cytosol. 3-Methylbutanol:NAD(P) oxidoreductase (EC 1.1.1.1), encoded by AP009256_1_330 or AP009256_1_414.
- NAD + 1-Naphthalenemethanol ⇌ H+ + NADH + 1-Naphthaldehyde in the cytosol. 1-hydroxymethylnaphthalene:NAD+ oxidoreductase (EC 1.1.1.1), encoded by AP009256_1_330 or AP009256_1_414.
- NAD + (2-Naphthyl)methanol ⇌ H+ + NADH + 2-Naphthaldehyde in the cytosol. (2-naphthyl)methanol:NAD+ oxidoreductase (EC 1.1.1.1), encoded by AP009256_1_330 or AP009256_1_414.
- H+ + NADH + Chloral hydrate → H2O + NAD + Trichloroethanol in the cytosol. Trichloroethanol:NAD+ oxidoreductase (EC 1.1.1.1), encoded by AP009256_1_330 or AP009256_1_414.
- H+ + NADH + Aldophosphamide ⇌ NAD + Alcophosphamide in the cytosol. alcophosphamide:NAD+ oxidoreductase (EC 1.1.1.1), encoded by AP009256_1_330 or AP009256_1_414.
- NAD + 2-Phenyl-1,3-propanediol monocarbamate ⇌ H+ + NADH + 3-Carbamoyl-2-phenylpropionaldehyde in the cytosol. 2-phenyl-1,3-propanediol monocarbamate:NAD+ oxidoreductase (EC 1.1.1.1), encoded by AP009256_1_330 or AP009256_1_414.
- NAD + 4-Hydroxy-5-phenyltetrahydro-1,3-oxazin-2-one ⇌ H+ + NADH + 5-Phenyl-1,3-oxazinane-2,4-dione in the cytosol. 4-hydroxy-5-phenyltetrahydro-1,3-oxazin-2-one:NAD+ oxidoreductase (EC 1.1.1.1), encoded by AP009256_1_330 or AP009256_1_414.
- CO2 + 2-methylpropanal → H+ + 3-Methyl-2-oxobutanoate in the cytosol. 3-Methyl-2-oxobutanoate decarboxylase (EC 4.1.1.72), no gene assigned.
- H+ + NADH + 2-methylpropanal → NAD + Isobutyl alcohol in the cytosol. aldehyde dehydrogenase (isobutyl alcohol, NAD) (EC 1.1.1.1), encoded by AP009256_1_330 or AP009256_1_414.
- NAD + trans-3-Chloro-2-propene-1-ol ⇌ H+ + NADH + 3-Chloroallyl aldehyde in the cytosol. trans-3-Chloro-2-propene-1-ol:NAD+ oxidoreductase (EC 1.1.1.1), encoded by AP009256_1_330 or AP009256_1_414.
- NAD + cis-3-Chloro-2-propene-1-ol ⇌ H+ + NADH + cis-3-Chloroallyl aldehyde in the cytosol. cis-3-Chloro-2-propene-1-ol:NAD+ oxidoreductase (EC 1.1.1.1), encoded by AP009256_1_330 or AP009256_1_414.

Genes: AP009256_1_330, AP009256_1_414, AP009256_1_1184, AP009256_1_1451, AP009256_1_906, AP009256_1_769

Subsystem: L-valine degradation II